One subsystem of 1973156.3 (emmamglass/bacterialvaginosis_interactions), a genome-scale metabolic model of Gardnerella sp. KA00735: 15 reactions and 21 genes.
The model file names no subsystems; reactions are grouped by the subsystem or pathway that their identifiers have in BiGG, VMH, KEGG or MetaCyc, so a group may be only a fragment of its pathway.
The model names genes by KEGG entries, such as gvg:HMPREF0421_20841. These are probably homologs, not this organism's own genes.

- Ethanol + NAD <-> Acetaldehyde + NADH + H+ in the cytosol. ALCOHOL-DEHYDROG-RXN (EC 1.1.1.1, 1.1.1.71), encoded by gvg:HMPREF0421_20841 or gvh:HMPREF9231_0240.
- 3-Phosphoglycerate <-> 2-Phospho-D-glycerate in the cytosol. 2-Phospho-D-glycerate 2,3-phosphomutase (EC 5.4.2.1, 5.4.2.11, 5.4.2.12), encoded by bcho:BcFMB_06125 or rce:RC1_3965 or gvg:HMPREF0421_20538 or pus:CKA81_09360 or bths:CNY62_11350.
- 2-Phospho-D-glycerate <-> H2O + Phosphoenolpyruvate in the cytosol. 14-3-2-protein (EC 4.2.1.11), encoded by gva:HMPREF0424_0662.
- ADP + Phosphoenolpyruvate + H+ <-> ATP + Pyruvate in the cytosol. ATP:pyruvate 2-O-phosphotransferase (EC 2.7.1.40), encoded by gva:HMPREF0424_0607.
- Pyruvate + TPP + H+ -> CO2 + 2-Hydroxyethyl-ThPP in the cytosol. pyruvate dehydrogenase E1 component alpha subunit (EC 1.2.4.1, 2.2.1.6, 4.1.1.1), encoded by gvg:HMPREF0421_20896.
- ATP + ALPHA-D-GLUCOSE <-> 6-O-phosphonato-alpha-D-glucopyranose + ADP + H+ in the cytosol. ATP:alpha-D-glucose 6-phosphotransferase (EC 2.7.1.1, 2.7.1.2), encoded by hsc:HVS_06330 or bpsc:BBPC_1689.
- 6-O-phosphonato-alpha-D-glucopyranose <-> 6-O-phosphonato-beta-D-fructofuranose in the cytosol. RXN-6182 (EC 5.3.1.9), encoded by gvh:HMPREF9231_0314.
- ATP + beta-D-Glucose <-> beta-D-Glucose 6-phosphate + ADP + H+ in the cytosol. Glucokinase (EC 2.7.1.1, 2.7.1.2), encoded by hsc:HVS_06330 or bpsc:BBPC_1689.
- D-glucose-6-phosphate <-> beta-D-Glucose 6-phosphate in the cytosol. Glucose-6-Phosphate Isomerase (EC 5.1.3.15, 5.3.1.9), encoded by gvh:HMPREF9231_0314.
- beta-D-Glucose 6-phosphate <-> D-fructose-6-phosphate in the cytosol. Glucose-6-Phosphate Isomerase (EC 5.3.1.9), encoded by gvh:HMPREF9231_0314.
- ATP + 3-Phosphoglycerate <-> 1,3-Bisphospho-D-glycerate + ADP in the cytosol. 3-PGK (EC 2.7.2.3), encoded by gva:HMPREF0424_0908 or dsd:GD606_04755.
- NAD + Phosphate + Glyceraldehyde3-phosphate <-> NADH + H+ + 1,3-Bisphospho-D-glycerate in the cytosol. 3-phosphoglyceraldehyde dehydrogenase (EC 1.2.1.12, 1.2.1.59), encoded by gvg:HMPREF0421_21168.
- 1,6-di-O-phosphonato-beta-D-fructofuranose <-> Glycerone-phosphate + Glyceraldehyde3-phosphate in the cytosol. 1,6-Diphosphofructose aldolase (EC 4.1.2.13), encoded by gva:HMPREF0424_0114.
- Glyceraldehyde3-phosphate <-> Glycerone-phosphate in the cytosol. Triosephosphate Isomerase (EC 5.3.1.1), encoded by gva:HMPREF0424_0907 or tgy:X802_05030.
- Glucose-1-phosphate <-> D-glucose-6-phosphate in the cytosol. Phosphoglucomutase (EC 5.4.2.2, 5.4.2.5), encoded by scou:SCORR_v1c07590 or gvg:HMPREF0421_20388.

Genes: gvg:HMPREF0421_20841, gvh:HMPREF9231_0240, gvg:HMPREF0421_20896, bcho:BcFMB_06125, rce:RC1_3965, gvg:HMPREF0421_20538, pus:CKA81_09360, bths:CNY62_11350, hsc:HVS_06330, bpsc:BBPC_1689, gva:HMPREF0424_0908, dsd:GD606_04755, gva:HMPREF0424_0114, gva:HMPREF0424_0662, gva:HMPREF0424_0607, gva:HMPREF0424_0907, tgy:X802_05030, gvg:HMPREF0421_21168, scou:SCORR_v1c07590, gvg:HMPREF0421_20388, gvh:HMPREF9231_0314

Subsystem: Glycolysis / Gluconeogenesis